Hyphomicrobium (asaldivar93/cobra): Reactions with no subsystem (part 5 of 6)
Organism: an organism or community that the file does not name
1173 reactions and 2680 genes.

reaction | equation | compartment | EC | gene rule | PMID
_NAD_SYNTH_NH3_RXN_Hyum | Ammonia + ATP + Deamino-NAD+ → PROTON cy + AMP + Diphosphate + Nicotinamide adenine dinucleotide | cytosol | - | EG10663 | -
_QUINOPRIBOTRANS_RXN_Hyum | 2 PROTON cy + 5-Phospho-alpha-D-ribose 1-diphosphate + Quinolinate → CO2 + Nicotinate D-ribonucleotide + Diphosphate | cytosol | - | YFR047C or G-9689 or G-9690 or AT2G01350 or HS02508 or EG11546 | -
_DMBPPRIBOSYLTRANS_RXN_Hyum | Nicotinate D-ribonucleotide + 5,6-Dimethylbenzimidazole → N1-(5-Phospho-alpha-D-ribosyl)-5,6-dimethylbenzimidazole + Nicotinate + PROTON cy | cytosol | - | G-10055 or G-10080 or G-44074 or G-44075 | -
_NICOTINATEPRIBOSYLTRANS_RXN_Hyum | Nicotinate + 5-Phospho-alpha-D-ribose 1-diphosphate + ATP + H2O → Nicotinate D-ribonucleotide + Diphosphate + ADP + Phosphate | cytosol | - | YOR209C or EG10742 | -
_RIBOFLAVINSYNDEAM_RXN_Hyum | PROTON cy + H2O + 2,5-Diamino-6-(ribosylamino)-4-(3H)-pyrimidinone 5'-phosphate ⇌ 5-Amino-6-(5'-phosphoribosylamino)uracil + Ammonia | cytosol | - | AT4G20960 or G-58287 or EG11321 | -
_RIBOFLAVINSYNREDUC_RXN_Hyum | 5-Amino-6-(5'-phosphoribosylamino)uracil + Nicotinamide adenine dinucleotide phosphate - reduced + PROTON cy ⇌ 5-Amino-6-(5'-phosphoribitylamino)uracil + Nicotinamide adenine dinucleotide phosphate | cytosol | - | G-15493 or G-58287 or EG11321 | -
_RIBOPHOSPHAT_RXN_Hyum | 5-Amino-6-(5'-phosphoribitylamino)uracil + H2O → 4-(1-D-Ribitylamino)-5-aminouracil + Phosphate | cytosol | - | BSU04040 or G6442 or EG11202 | -
_LUMAZINESYN_RXN_Hyum | 4-(1-D-Ribitylamino)-5-aminouracil + 3,4-dihydroxy-2-butanone 4-phosphate → 6,7-Dimethyl-8-(1-D-ribityl)lumazine + PROTON cy + Phosphate + 2 H2O | cytosol | - | YOL143C or G-11173 or G-11176 or AT2G44050 or EG11322 | -
_RIBOFLAVIN_SYN_RXN_Hyum | 2 6,7-Dimethyl-8-(1-D-ribityl)lumazine + PROTON cy → 4-(1-D-Ribitylamino)-5-aminouracil + Riboflavin | cytosol | - | YBR256C or G-11171 or G-11175 or AT2G20690 or EG11406 | -
_RIBOFLAVINKIN_RXN_Hyum | Riboflavin + ATP ⇌ FMN + ADP + PROTON cy | cytosol | - | YDR236C or G-11174 or AT4G21470 or HS05938 or EG11079 | -
_FADSYN_RXN_Hyum | FMN + ATP + PROTON cy ⇌ Flavin adenine dinucleotide oxidized + Diphosphate | cytosol | - | YDL045C or G-11174 or AT4G21470 or HS08520 or G-12754 or EG11079 | -
_FMNREDUCT_RXN_Hyum | FMN + Nicotinamide adenine dinucleotide - reduced + 2 PROTON cy ⇌ Reduced FMN + Nicotinamide adenine dinucleotide | cytosol | - | G-10077 or G-14969 or EG10334 | -
_RXN_8771_Hyum | Reduced FMN + O2 ⇌ 5,6-Dimethylbenzimidazole + D-Erythrose 4-phosphate + 2,4,5,6-pyrimidinetetrol | cytosol | - | G-10023 | -
_DAHPSYN_RXN_Hyum | Phosphoenolpyruvate + D-Erythrose 4-phosphate + H2O → 2-Dehydro-3-deoxy-D-arabino-heptonate 7-phosphate + Phosphate | cytosol | - | G-279 or EG10078 or EG10080 or EG10079 | -
_3_DEHYDROQUINATE_SYNTHASE_RXN_Hyum | 2-Dehydro-3-deoxy-D-arabino-heptonate 7-phosphate → 3-Dehydroquinate + Phosphate | cytosol | - | EG10074 or YDR127W or G-280 | -
_3_DEHYDROQUINATE_DEHYDRATASE_RXN_Hyum | 3-Dehydroquinate ⇌ H2O + 3-Dehydroshikimate | cytosol | - | G-281 or G-32 or G-11731 or G-11160 or YDR127W or G-11730 or G-11738 or AT3G06350 or EG10076 | -
_27739_RXN_Hyum | PROTON cy + Glycerol 3-phosphate + CTP ⇌ CDPglycerol + Diphosphate | cytosol | - | BSU35740 or G-44668 or G-44685 | -
_PYRROLINECARBREDUCT_RXN_Hyum | (2S)-3,4-dihydro-2H-pyrrole-2-carboxylate + Nicotinamide adenine dinucleotide - reduced + 2 PROTON cy → L-Proline + Nicotinamide adenine dinucleotide | cytosol | - | G-319 or G-80522 or HS06848 or YER023W or EG10769 | -
_PROLINE__TRNA_LIGASE_RXN_Hyum | TRNA(Pro) + L-Proline + ATP ⇌ L-Prolyl-tRNA(Pro) + Diphosphate + AMP | cytosol | - | EG10770 | -
_PROLINE_RACEMASE_RXN_Hyum | L-Proline → (2R)-pyrrolidine-2-carboxylic acid | cytosol | - | G-9587 | -
_12141_RXN_Hyum | (2R)-pyrrolidine-2-carboxylic acid + a PrdC protein with thiol/selenol residues ⇌ 5-Aminopentanoate + a PrdC protein with a selenide-sulfide bridge | cytosol | - | G-88 or G-320 | -
_SPONTPRO_RXN_Hyum | L-Glutamate 5-semialdehyde ⇌ PROTON cy + H2O + (2S)-3,4-dihydro-2H-pyrrole-2-carboxylate | cytosol | - | - | -
_24_DIAMINOPENTANOATE_DEHYDROGENASE_RXN_Hyum | (2R,4S)-2,4-diaminopentanoate + H2O + Nicotinamide adenine dinucleotide ⇌ (2R)-2-amino-4-oxopentanoate + Ammonia + Nicotinamide adenine dinucleotide - reduced + PROTON cy | cytosol | - | G-11571 | -
_AKPTHIOL_RXN_Hyum | Coenzyme A + (2R)-2-amino-4-oxopentanoate → Acetyl-CoA + D-Alanine | cytosol | - | G-11572 or G-11573 | -
_RXN0_5055_Hyum | Acetyl-CoA + a [carboxyl-carrier protein dimer]-N6-carboxybiotinyl-L-lysine ⇌ Malonyl-CoA + a [biotin carboxyl-carrier-protein dimer]-N6-biotinyl-L-lysine | cytosol | - | HS05598 or HS01211 or G185E-7559 or G185E-6463 or G-10369 or G-10368 or G-10367 or G-15073 or G-15074 or G-10474 or G-10475 or G-10476 or AT2G38040 or ATCG00500 or EG10217 or EG11647 | -
_BIOTIN_CARBOXYL_RXN_Hyum | a [biotin carboxyl-carrier-protein dimer]-N6-biotinyl-L-lysine + Bicarbonate + ATP → Phosphate + a [carboxyl-carrier protein dimer]-N6-carboxybiotinyl-L-lysine + ADP + PROTON cy | cytosol | - | HS05598 or HS01211 or G-10369 or G-10368 or G-10367 or G-15076 or G-10474 or G-10475 or G-10476 or AT5G35360 or EG10276 | -
_RXN_19338_Hyum | 2 [corrinoid adenosyltranferase]-cob(II)inamide + Flavin adenine dinucleotide reduced ⇌ 2 [corrinoid adenosyltranferase]-cob(I)inamide + Flavin adenine dinucleotide oxidized + 2 PROTON cy | cytosol | - | G-10061 or G-11346 | -
_RXN_19343_Hyum | 2 ATP + 2 [corrinoid adenosyltranferase]-cob(I)inamide → 2 5'-deoxy-5'-adenosylcobinamide + 2 a + 2 Inorganic triphosphate | cytosol | - | G-10061 or G-11346 | -
_R346_RXN_Hyum | 5'-deoxy-5'-adenosylcobinamide + H2O → (2R)-(-)-2-hydroxypropylamine + Adenosyl-cobyric acid | cytosol | - | G-11339 or G-11342 | -
_63110_RXN_Hyum | (2R)-(-)-2-hydroxypropylamine + Adenosyl-cobyric acid + ATP → PROTON cy + ADP + Phosphate + 5'-deoxy-5'-adenosylcobinamide | cytosol | - | - | -
_PREPHENATEDEHYDRAT_RXN_Hyum | PROTON cy + Prephenate → 2-oxo-3-phenylpropanoate + H2O + CO2 | cytosol | - | G-287 or G-14927 or EG10707 | -
_231180_RXN_Hyum | Acetyl-CoA + Malonyl-[acyl-carrier protein] + PROTON cy ⇌ an acetoacetyl-[acp] + Coenzyme A + CO2 | cytosol | - | G-8322 or G185E-6762 or G-15300 or EG10277 | -
_RXN_9514_Hyum | an acetoacetyl-[acp] + Nicotinamide adenine dinucleotide phosphate - reduced + PROTON cy ⇌ (R)-3-Hydroxybutanoyl-[acyl-carrier protein] + Nicotinamide adenine dinucleotide phosphate | cytosol | - | AT1G24360 or G185E-6762 or HS03575 or HS07256 or EG11318 | -
_4_2_1_58_RXN_Hyum | (R)-3-Hydroxybutanoyl-[acyl-carrier protein] ⇌ H2O + trans-but-2-enoyl-[acp] | cytosol | - | G185E-6762 or G66-33210 or EG11284 | -
_RXN_9657_Hyum | trans-but-2-enoyl-[acp] + Nicotinamide adenine dinucleotide - reduced + PROTON cy ⇌ Butyryl-ACP (n-C4:0ACP) + Nicotinamide adenine dinucleotide | cytosol | - | G-10792 or G185E-6762 or G-15301 or G-15302 or EG11528 | -
_KYNURENINE_3_MONOOXYGENASE_RXN_Hyum | L Kynurenine + O2 + Nicotinamide adenine dinucleotide phosphate - reduced + PROTON cy → 3 Hydroxy L kynurenine + H2O + Nicotinamide adenine dinucleotide phosphate | cytosol | - | YBL098W or HS04082 or G-44444 | -
_3_HYDROXY_KYNURENINASE_RXN_Hyum | 3 Hydroxy L kynurenine + H2O → PROTON cy + 3 Hydroxyanthranilate + L-Alanine | cytosol | - | YLR231C or G-11454 or HS03952 | -
_113116_RXN_Hyum | 3 Hydroxyanthranilate + O2 → (E,E)-2-amino-3-(3-oxoprop-1-enyl)but-2-enedioate | cytosol | - | YJR025C or G-10161 or HS08749 or G-12004 | -
_RXN_5721_Hyum | (E,E)-2-amino-3-(3-oxoprop-1-enyl)but-2-enedioate → Quinolinate + H2O + PROTON cy | cytosol | - | - | -
_ASPDECARBOX_RXN_Hyum | PROTON cy + 1-deoxy-1-(N6-lysino)-D-fructose → Beta-Alanine + CO2 | cytosol | - | G-9457 or EG11747 | -
_SAMDECARB_RXN_Hyum | (S)-S-adenosyl-L-methionine + PROTON cy → CO2 + S-Adenosylmethioninamine | cytosol | - | G-8991 or HS04667 or YOL052C or EG10962 | -
_SPERMIDINESYN_RXN_Hyum | Putrescine + S-Adenosylmethioninamine ⇌ PROTON cy + Spermidine + 5-Methylthioadenosine | cytosol | - | G-275 or HS04027 or YPR069C or EG10963 | -
_RXN0_5217_Hyum | 1,5-Diaminopentane + S-Adenosylmethioninamine ⇌ PROTON cy + N-3-aminopropyl-1,5-diaminopentane + 5-Methylthioadenosine | cytosol | - | EG10963 | -
_ORNDECARBOX_RXN_Hyum | PROTON cy + Ornithine → CO2 + Putrescine | cytosol | - | G-19 or HS03935 or G-11436 or G-11437 or G-11438 or YKL184W or EG10964 or EG10961 | -
_RXN0_3901_Hyum | Putrescine + L-Glutamate + ATP ⇌ PROTON cy + N(5)-(4-aminobutyl)-L-glutamine + ADP + Phosphate | cytosol | - | G6644 | -
_RXN0_3921_Hyum | N(5)-(4-aminobutyl)-L-glutamine + H2O + O2 → Gamma-glutamyl-gamma-butyraldehyde + Hydrogen peroxide + Ammonia | cytosol | - | EG11822 | -
_RXN0_3922_Hyum | Gamma-glutamyl-gamma-butyraldehyde + Nicotinamide adenine dinucleotide + H2O → Gamma-glutamyl-gamma aminobutyric acid + Nicotinamide adenine dinucleotide - reduced + 2 PROTON cy | cytosol | - | EG10036 | -
_RXN0_3942_Hyum | Gamma-glutamyl-gamma aminobutyric acid + H2O → L-Glutamate + 4-Aminobutanoate | cytosol | - | G6645 | -
_GLUTAMINESYN_RXN_Hyum | Ammonia + L-Glutamate + ATP → PROTON cy + L-Glutamine + ADP + Phosphate | cytosol | - | AT5G37600 or AT1G66200 or AT3G17820 or AT5G16570 or AT5G35630 or YPR035W or HS06066 or G-10006 or G-10248 or SYNPCC7942_2156 or SYNPCC7942_2296 or SYNPCC7942_0169 or G-14574 or EG10383 | -
_CARBPSYN_RXN_Hyum | 2 ATP + L-Glutamine + Bicarbonate + H2O → 2 ADP + Carbamoyl phosphate + L-Glutamate + 2 PROTON cy + Phosphate | cytosol | - | EG10135 or EG10134 or YOR303W or YJR109C or YJL130C or BSU15510 or BSU15520 or HS01483 or G-297 or G-296 | -
_RXN_14196_Hyum | Carbamoyl phosphate + ADP ⇌ Carbamate + ATP | cytosol | - | G-44130 or G-150 | -
_RXN0_5222_Hyum | Carbamate + 2 PROTON cy → Ammonia + CO2 | cytosol | - | G-14985 | -
_PABASYN_RXN_Hyum | Chorismate + L-Glutamine ⇌ 4-amino-4-deoxychorismate + L-Glutamate | cytosol | - | G-58846 or G-12101 or AT2G28880 or G-12529 or EG10682 or EG10683 | -
_ADCLY_RXN_Hyum | 4-amino-4-deoxychorismate → PROTON cy + 4-Aminobenzoate + Pyruvate | cytosol | - | G-6741 or AT5G57850 or G-27137 or G-27138 or EG11493 | -
_N_CARBAMOYLPUTRESCINE_AMIDASE_RXN_Hyum | 2 PROTON cy + N-Carbamoylputrescine + H2O → Putrescine + CO2 + Ammonia | cytosol | - | G-1261 or G-37 or G-15133 | -
_PUTTRANSAM_RXN_Hyum | Putrescine + 2-Oxoglutarate → 4-Aminobutanal + L-Glutamate | cytosol | - | G7596 | -
_AMINOBUTDEHYDROG_RXN_Hyum | 4-Aminobutanal + Nicotinamide adenine dinucleotide + H2O → 4-Aminobutanoate + Nicotinamide adenine dinucleotide - reduced + 2 PROTON cy | cytosol | - | G-5 or AT3G48170 or HS06992 or EG10036 or G6755 | -
_ARGDECARBOX_RXN_Hyum | PROTON cy + L-Arginine → CO2 + Agmatine | cytosol | - | G-273 or G-7 or G-11428 or G-11429 or G-11430 or G-11431 or G-11432 or G-14582 or G-15131 or HS06971 or EG11501 or EG10959 | -
_AGMATINE_DEIMINASE_RXN_Hyum | H2O + Agmatine → Ammonia + N-Carbamoylputrescine | cytosol | - | G-1821 or G-29 or G-15132 | -
_AGMATIN_RXN_Hyum | H2O + Agmatine → Urea + Putrescine | cytosol | - | G-274 or HS04051 or EG10960 | -
_PRPPSYN_RXN_Hyum | D-Ribose 5-phosphate + ATP ⇌ PROTON cy + 5-Phospho-alpha-D-ribose 1-diphosphate + AMP | cytosol | - | G-157 or HS07410 or HS02317 or HS11931 or EG10774 | -
_HOMOSERDEHYDROG_RXN_Hyum | L-Aspartate 4-semialdehyde + Nicotinamide adenine dinucleotide - reduced + PROTON cy ⇌ L-Homoserine + Nicotinamide adenine dinucleotide | cytosol | - | EG10590 or EG10998 | -
_HOMOSERINE_O_ACETYLTRANSFERASE_RXN_Hyum | L-Homoserine + Acetyl-CoA ⇌ O Acetyl L homoserine + Coenzyme A | cytosol | - | YNL277W or G-7084 or G-7144 or G-15490 | -
_ACETYLHOMOSER_CYS_RXN_Hyum | O Acetyl L homoserine + Hydrogen sulfide → PROTON cy + L-Homocysteine + Acetate | cytosol | - | YLR303W or G-7085 or G18NG-10215 | -
_HOMOCYSMET_RXN_Hyum | 5 Methyltetrahydropteroyltri L glutamate + L-Homocysteine → Tetrahydropteroyltri L glutamate + L-Methionine | cytosol | - | YER091C or G-7121 or AT5G17920 or AT3G03780 or G-9131 or G18NG-10711 or G-11130 or EG10584 | -
_RXN_16165_Hyum | formylmethionine tRNA + L-Methionine + ATP ⇌ L-methionyl-tRNAfmet + Diphosphate + AMP | cytosol | - | EG10586 | -
_METHIONINE__TRNA_LIGASE_RXN_Hyum | TRNA(Met) + L-Methionine + ATP ⇌ L-Methionyl-tRNA (Met) + Diphosphate + AMP | cytosol | - | EG10586 | -
_S_ADENMETSYN_RXN_Hyum | ATP + L-Methionine + H2O ⇌ (S)-S-adenosyl-L-methionine + Phosphate + Diphosphate | cytosol | - | YLR180W or YDR502C or AT1G02500 or G-6542 or G-9126 or G-10634 or G-11129 or HP0197 or HS07715 or HS09847 or HS00531 or EG10589 | -
_HEMN_RXN_Hyum | Coproporphyrinogen III + 2 (S)-S-adenosyl-L-methionine → 2 CO2 + 2 5'-Deoxyadenosine + 2 L-Methionine + Protoporphyrinogen IX | cytosol | - | G-44425 or EG11836 | -
_RXN0_6550_Hyum | 5'-Deoxyadenosine + H2O → 5'-deoxyribose + Adenine | cytosol | - | G-80672 or EG11090 | -
_RXN_21317_Hyum | ATP + 5'-deoxyribose ⇌ ADP + 5-Deoxy-alpha-D-ribose-1-phosphate + PROTON cy | cytosol | - | G-80671 | -
_RXN_21315_Hyum | 5-Deoxy-alpha-D-ribose-1-phosphate ⇌ 5-deoxyribulose 1-phosphate | cytosol | - | G-80670 or G-15512 | -
_BENZOATE_12_DIOXYGENASE_RXN_Hyum | Benzoate + Nicotinamide adenine dinucleotide - reduced + PROTON cy + O2 → Cis-1,2-Dihydroxycyclohexa-3,5-diene-1-carboxylate + Nicotinamide adenine dinucleotide | cytosol | - | G-2083 or G-2081 or G-2082 or G-10986 or G-10984 or G-10985 | -
_13125_RXN_Hyum | Cis-1,2-Dihydroxycyclohexa-3,5-diene-1-carboxylate + Nicotinamide adenine dinucleotide → Catechol + CO2 + Nicotinamide adenine dinucleotide - reduced | cytosol | - | G-2084 or G-10983 | -
_CATECHOL_23_DIOXYGENASE_RXN_Hyum | Catechol + O2 → 2-Hydroxymuconate semialdehyde + PROTON cy | cytosol | - | G-2481 | -
_RXN_8527_Hyum | 2-Hydroxymuconate semialdehyde + H2O + Nicotinamide adenine dinucleotide → 2-Hydroxymuconate + Nicotinamide adenine dinucleotide - reduced + 2 PROTON cy | cytosol | - | G-2482 or G-11543 | -
_RXN_8529_Hyum | 2-Hydroxymuconate ⇌ (3E)-2-oxohex-3-enedioic acid | cytosol | - | G-9772 or G-11544 or G-11245 | -
_BENZYL_ALC_DEHYDROGENASE_RXN_Hyum | Benzyl alcohol + Nicotinamide adenine dinucleotide ⇌ PROTON cy + Benzaldehyde + Nicotinamide adenine dinucleotide - reduced | cytosol | - | G-2063 | -
_BENZALDEHYDE_DEHYDROGENASE_NAD__RXN_Hyum | Benzaldehyde + H2O + Nicotinamide adenine dinucleotide → Benzoate + Nicotinamide adenine dinucleotide - reduced + 2 PROTON cy | cytosol | - | G-2065 or G-1841 or G-11841 or AT1G04580 | -
_TOLUENE_SIDE_CHAIN_MONOOXYGENASE_RXN_Hyum | O2 + 2 PROTON cy + 2 Reduced ferredoxin + Toluene → Benzyl alcohol + 2 Oxidized ferredoxin + H2O | cytosol | - | G-2062 or G-1842 | -
_TOLUENE_4_MONOOXYGENASE_RXN_Hyum | Toluene + O2 + Nicotinamide adenine dinucleotide - reduced + PROTON cy → P-Cresol + H2O + Nicotinamide adenine dinucleotide | cytosol | - | G-1761 or G-1762 or G-1764 or G-1767 or G-1766 or G-1765 or G-8708 or G-8707 or G-8706 or G-8703 or G-8704 or G-8705 | -
_M_CRESOL_METHYLCATECHOL_RXN_Hyum | PROTON cy + P-Cresol + Nicotinamide adenine dinucleotide - reduced + O2 → 4-Methylcatechol + Nicotinamide adenine dinucleotide + H2O | cytosol | - | G-8708 or G-8707 or G-8706 or G-8703 or G-8704 or G-8705 | -
_RXN_11219_Hyum | 4-Methylcatechol + O2 → 2-hydroxy-5-methyl-6-oxohexa-2,4-dienoate + PROTON cy | cytosol | - | G-8728 | -
_RXN_20763_Hyum | 2-hydroxy-5-methyl-6-oxohexa-2,4-dienoate + H2O → (2Z)-2-hydroxyhexa-2,5-dienoate + Formate + PROTON cy | cytosol | - | G-80435 | -
_RXN_20764_Hyum | (2Z)-2-hydroxyhexa-2,5-dienoate + H2O → (4S)-4-hydroxy-2-ketohexanoate | cytosol | - | - | -
_RXN_12735_Hyum | (4S)-4-hydroxy-2-ketohexanoate ⇌ Pyruvate + Propanal | cytosol | - | G-14734 or G-14748 or G185E-7811 | -
_RXN_12736_Hyum | Propanal + Coenzyme A + Nicotinamide adenine dinucleotide → Propanoyl-CoA + Nicotinamide adenine dinucleotide - reduced + PROTON cy | cytosol | - | G-14733 or G-14749 or G185E-7812 or STM2051 | -
_SALICYLATE_1_MONOOXYGENASE_RXN_Hyum | 2 PROTON cy + Salicylate + O2 + Nicotinamide adenine dinucleotide - reduced → Catechol + CO2 + H2O + Nicotinamide adenine dinucleotide | cytosol | - | G-9821 or G-10948 or G-11011 | -
_CATECHOL_12_DIOXYGENASE_RXN_Hyum | Catechol + O2 → 2 PROTON cy + Cis,cis-Muconate | cytosol | - | G-2485 or G-11012 or G-11205 | -
_MUCONATE_CYCLOISOMERASE_RXN_Hyum | PROTON cy + Cis,cis-Muconate ⇌ (+)-Muconolactone | cytosol | - | G-2486 or G-11013 or G-11206 | -
_MUCONOLACTONE_DELTA_ISOMERASE_RXN_Hyum | (+)-Muconolactone → 5-Oxo-4,5-dihydrofuran-2-acetate | cytosol | - | G-2487 or G-11207 or G-11218 | -
_3_OXOADIPATE_ENOL_LACTONASE_RXN_Hyum | H2O + 5-Oxo-4,5-dihydrofuran-2-acetate → PROTON cy + 3-Oxoadipate | cytosol | - | G-2289 | -
_CTPSYN_RXN_Hyum | ATP + UTP + L-Glutamine + H2O ⇌ 2 PROTON cy + ADP + Phosphate + CTP + L-Glutamate | cytosol | - | EG10810 or BSU37150 or HS00585 or HS10382 | -
_RXN_12195_Hyum | H2O + CTP → PROTON cy + Phosphate + CDP | cytosol | - | HS06064 or G-15527 | -
_CDPREDUCT_RXN_Hyum | CDP + Reduced thioredoxin → DCDP + Oxidized thioredoxin + H2O | cytosol | - | G-12120 or G-12124 or G-12125 or HS10398 or HS09541 or AT3G23580 or AT2G21790 or YER070W or YGR180C or YJL026W or EG10661 or EG10660 | -
_1848_RXN_Hyum | 3'-Phosphoadenylyl sulfate + Reduced thioredoxin ⇌ Adenosine 3',5'-bisphosphate + Oxidized thioredoxin + 2 PROTON cy + Sulfite | cytosol | - | YPR167C or EG10189 | -
_325_BISPHOSPHATE_NUCLEOTIDASE_RXN_Hyum | Adenosine 3',5'-bisphosphate + H2O → Phosphate + AMP | cytosol | - | EG10043 | -
_THIOREDOXIN_REDUCT_NADPH_RXN_Hyum | Oxidized thioredoxin + Nicotinamide adenine dinucleotide phosphate - reduced + PROTON cy → Reduced thioredoxin + Nicotinamide adenine dinucleotide phosphate | cytosol | - | G-195 or G-11627 or EG11032 | -
_UDPREDUCT_RXN_Hyum | UDP + Reduced thioredoxin → DUDP + Oxidized thioredoxin + H2O | cytosol | - | HS10398 or HS09541 or AT3G23580 or AT2G21790 or YER070W or YGR180C or YJL026W or EG10661 or EG10660 | -
_ADPREDUCT_RXN_Hyum | ADP + Reduced thioredoxin → DADP + Oxidized thioredoxin + H2O | cytosol | - | HS10398 or HS09541 or AT3G23580 or AT2G21790 or YER070W or YGR180C or YJL026W or EG10661 or EG10660 | -
_RXN0_747_Hyum | ADP + Reduced-NrdH-Proteins ⇌ DADP + Oxidized-NrdH-Proteins + H2O | cytosol | - | G-10550 or G-10551 or EG12381 or EG20257 | -
_RXN0_748_Hyum | GDP + Reduced-NrdH-Proteins ⇌ DGDP + Oxidized-NrdH-Proteins + H2O | cytosol | - | G-10550 or G-10551 or EG12381 or EG20257 | -
_GDPREDUCT_RXN_Hyum | GDP + Reduced thioredoxin → DGDP + Oxidized thioredoxin + H2O | cytosol | - | HS10398 or HS09541 or AT3G23580 or AT2G21790 or YER070W or YGR180C or YJL026W or EG10661 or EG10660 | -
_URIDINEKIN_RXN_Hyum | Uridine + ATP ⇌ PROTON cy + UMP + ADP | cytosol | - | AT5G40870 or HS05429 or HS07003 or YNR012W or EG11701 | -
_CYTIDEAM2_RXN_Hyum | PROTON cy + H2O + Cytidine → Uridine + Ammonia | cytosol | - | AT2G19570 or HS08334 or YLR245C or BSU25300 or EG10137 | -
_URIDINE_NUCLEOSIDASE_RXN_Hyum | Uridine + H2O → D-Ribose + Uracil | cytosol | - | AT2G36310 or YDR400W or EG11082 or EG12030 or G6358 | -
_RIBOKIN_RXN_Hyum | ATP + D-Ribose ⇌ D-Ribose 5-phosphate + ADP + PROTON cy | cytosol | - | AT1G17160 or EG10818 | -
_PHOSPHORIBOKINASE_RXN_Hyum | D-Ribose 5-phosphate + ATP ⇌ ADP + 1,5-di-O-phosphonato-alpha-D-ribofuranose + PROTON cy | cytosol | - | - | -
_RXN_15217_Hyum | PROTON cy + 2-GDP-(2S,3S,6R)-3-hydroxy-5-amino-6-methyl-3,6-dihydro-2H-pyran ⇌ 2-GDP-(2S,3S,6R)-3-hydroxy-5-imino-6-methyloxane | cytosol | - | - | -
_RXN_15218_Hyum | 2-GDP-(2S,3S,6R)-3-hydroxy-5-imino-6-methyloxane + H2O ⇌ ACAXSHCRYZSKNE-FFJBUIDMSA-L + Ammonia | cytosol | - | - | -
_RXN_8955_Hyum | ACAXSHCRYZSKNE-FFJBUIDMSA-L + Nicotinamide adenine dinucleotide - reduced + PROTON cy ⇌ GDP-beta-L-colitose + Nicotinamide adenine dinucleotide | cytosol | - | G-10353 | -
_FCLREDUCT_RXN_Hyum | GDP-4-dehydro-beta-L-fucose + Nicotinamide adenine dinucleotide phosphate - reduced + PROTON cy ⇌ GDP-beta-L-fucose + Nicotinamide adenine dinucleotide phosphate | cytosol | - | AT1G73250 or EG11788 | -
_RXN_13585_Hyum | (2S,3S,4R,5R,6R)-5-acetamido-6-({[({[(2R,3S,4R,5R)-5-(2,4-dioxo-3,4-dihydropyrimidin-1(2H)-yl)-3,4-dihydroxytetrahydrofuran-2-yl]methoxy}phosphinato)oxy]phosphinato}oxy)-3,4-dihydroxytetrahydro-2H-pyran-2-carboxylate + Nicotinamide adenine dinucleotide ⇌ FQYJGWJSECSVLP-AZKAKUJRSA-K + Nicotinamide adenine dinucleotide - reduced + PROTON cy | cytosol | - | G-15293 | -
_RXN_13596_Hyum | FQYJGWJSECSVLP-AZKAKUJRSA-K + L-Glutamate → (2S,3S,4R,5R,6R)-5-(acetylamino)-4-ammonio-6-({[({[(2R,3S,4R,5R)-5-(2,4-dioxo-3,4-dihydropyrimidin-1(2H)-yl)-3,4-dihydroxytetrahydrofuran-2-yl]methoxy}phosphinato)oxy]phosphinato}oxy)-3-hydroxytetrahydro-2H-pyran-2-carboxylate + 2-Oxoglutarate | cytosol | - | G-15294 | -
_RXN_13589_Hyum | (2S,3S,4R,5R,6R)-5-(acetylamino)-4-ammonio-6-({[({[(2R,3S,4R,5R)-5-(2,4-dioxo-3,4-dihydropyrimidin-1(2H)-yl)-3,4-dihydroxytetrahydrofuran-2-yl]methoxy}phosphinato)oxy]phosphinato}oxy)-3-hydroxytetrahydro-2H-pyran-2-carboxylate + Acetyl-CoA ⇌ GZLIMKLKXDFTJR-LTMKHLKMSA-N + Coenzyme A + PROTON cy | cytosol | - | G-15295 | -
_51323_RXN_Hyum | GZLIMKLKXDFTJR-LTMKHLKMSA-N ⇌ GZLIMKLKXDFTJR-ZVWGYSLJSA-N | cytosol | - | G-15296 | -
_RXN_14769_Hyum | UDP-2-acetamido-2,6-dideoxy-alpha-D-xylo-hex-4-ulose + Nicotinamide adenine dinucleotide - reduced + PROTON cy ⇌ CPD-15648 + Nicotinamide adenine dinucleotide | cytosol | - | G-17661 | -
_RXN_14767_Hyum | UDP-2-acetamido-2,6-dideoxy-alpha-D-xylo-hex-4-ulose + Nicotinamide adenine dinucleotide - reduced + PROTON cy ⇌ CPD-15647 + Nicotinamide adenine dinucleotide | cytosol | - | G-17660 or G-27203 | -
_RXN_14763_Hyum | UDP-2-acetamido-2,6-dideoxy-beta-L-lyxo-hex-4-ulose + Nicotinamide adenine dinucleotide - reduced + PROTON cy ⇌ CPD-15645 + Nicotinamide adenine dinucleotide | cytosol | - | G-17663 | -
_RXN_14764_Hyum | CPD-15645 ⇌ CPD-15646 | cytosol | - | G-17662 | -
_RXN_14760_Hyum | UDP-2-acetamido-2,6-dideoxy-beta-L-lyxo-hex-4-ulose + Nicotinamide adenine dinucleotide - reduced + PROTON cy ⇌ INJACODUUNZJCO-GOGQOHCTSA-L + Nicotinamide adenine dinucleotide | cytosol | - | G-17656 | -
_RXN_14761_Hyum | INJACODUUNZJCO-GOGQOHCTSA-L ⇌ INJACODUUNZJCO-NAGKVERXSA-L | cytosol | - | G-17657 | -
_GLUC1PURIDYLTRANS_RXN_Hyum | 1-O-phosphono-alpha-D-glucopyranose + UTP + PROTON cy ⇌ UDPglucose + Diphosphate | cytosol | - | G-146 or AT3G03250 or BSU35670 or G-8664 or HS10006 or MGI:2183447 or AT5G52560 or YKL035W or G-12068 or AT2G35020 or G-43855 or G-44003 or G-44701 or EG11319 | -
_UDPGLUCEPIM_RXN_Hyum | HSCJRCZFDFQWRP-ABVWGUQPSA-L ⇌ UDPglucose | cytosol | - | G-4662 or AT1G12780 or BSU38860 or HS04117 or G-43852 or G-43853 or G185E-7913 or EG10362 | -
_GALACTURIDYLYLTRANS_RXN_Hyum | UDPglucose + Alpha-D-Galactose 1-phosphate ⇌ HSCJRCZFDFQWRP-ABVWGUQPSA-L + 1-O-phosphono-alpha-D-glucopyranose | cytosol | - | G-12067 or HS06274 or EG10366 | -
_GLUCOSE_1_PHOSPHAT_RXN_Hyum | H2O + 1-O-phosphono-alpha-D-glucopyranose → Phosphate + D-Glucose | cytosol | - | EG10033 or EG11850 | -
_GLUCOKIN_RXN_Hyum | D-Glucose + ATP → D-Glucose 6-phosphate + ADP + PROTON cy | cytosol | - | G-4481 or G-4581 or HS02935 or YCL040W or G-14845 or G-4621 or HS08136 or HS08399 or HS08548 or G-9868 or AT2G19860 or AT4G29130 or EG12957 | -
_GLU6PDEHYDROG_RXN_Hyum | D-Glucose 6-phosphate + Nicotinamide adenine dinucleotide phosphate → 6-phospho-D-glucono-1,5-lactone + Nicotinamide adenine dinucleotide phosphate - reduced + PROTON cy | cytosol | - | G-9944 or YNL241C or HS08467 or G-3206 or EG11221 | -
_6PGLUCONOLACT_RXN_Hyum | 6-phospho-D-glucono-1,5-lactone + H2O → PROTON cy + 6-Phospho-D-gluconate | cytosol | - | AT5G24400 or HS05370 or HS00614 or G6397 | -
_6PGLUCONDEHYDROG_RXN_Hyum | 6-Phospho-D-gluconate + Nicotinamide adenine dinucleotide → D-Ribulose 5-phosphate + CO2 + Nicotinamide adenine dinucleotide - reduced | cytosol | - | - | -
_R10_RXN_Hyum | D-Ribulose 5-phosphate + Formaldehyde → CPD-26 | cytosol | - | G-3184 or G-3185 or G-3201 or G-44608 | -
_R12_RXN_Hyum | CPD-26 ⇌ Beta-D-Fructose 6-phosphate | cytosol | - | G-3202 or G-3203 or G-44608 | -
_MANNPISOM_RXN_Hyum | Beta-D-Fructose 6-phosphate ⇌ D-mannopyranose 6-phosphate | cytosol | - | G-10181 or G-10182 or G-58750 or EG10566 | -
_PHOSMANMUT_RXN_Hyum | D-mannopyranose 6-phosphate ⇌ 1-O-phosphono-alpha-D-mannopyranose | cytosol | - | G-151 or G-10180 or AT2G45790 or G-43921 or EG10162 | -
_SUCROSE_PHOSPHATE_SYNTHASE_RXN_Hyum | UDPglucose + Beta-D-Fructose 6-phosphate → 6-O-Phosphonosucrose + UDP + PROTON cy | cytosol | - | G-17675 or G-17674 or G-17673 | -
_LYSDECARBOX_RXN_Hyum | L-Lysine + PROTON cy → 1,5-Diaminopentane + CO2 | cytosol | - | G-9554 or SCO2782 or G-11637 or G-11647 or G6094 or EG10131 | -
_RXN_2841_Hyum | Mma + 2 Oxidized-Amicyanins + H2O ⇌ Ammonia + Formaldehyde + 2 PROTON cy + 2 Reduced amicyanin | cytosol | - | G-2962 or G-2961 or G-2966 or G-2965 or G-2968 or G-2967 or G-2970 or G-2969 | -
_FORMALDEHYDE_DEHYDROGENASE_RXN_Hyum | Formaldehyde + Nicotinamide adenine dinucleotide + H2O → Formate + Nicotinamide adenine dinucleotide - reduced + 2 PROTON cy | cytosol | - | G-3161 or G18NG-12413 | -
_ADENYLYLSULFKIN_RXN_Hyum | Adenosine 5'-phosphosulfate + ATP ⇌ PROTON cy + 3'-Phosphoadenylyl sulfate + ADP | cytosol | - | YKL001C or AT2G14750 or AT4G39940 or HS07544 or HS06566 or EG10185 | -
_SULFATE_ADENYLYLTRANS_RXN_Hyum | PROTON cy + Sulfate + ATP → Adenosine 5'-phosphosulfate + Diphosphate | cytosol | - | YJR010W or AT3G22890 or AT4G14680 or AT5G43780 or AT1G19920 or G-9568 or G-9596 or G-12367 or G-12420 or G-12421 or HS07544 or HS06566 or G-18001 or G-18002 or EG10194 or EG10186 | -
_ASNSYNA_RXN_Hyum | ATP + 1-deoxy-1-(N6-lysino)-D-fructose + Ammonia ⇌ Diphosphate + AMP + L-Asparagine + PROTON cy | cytosol | - | EG10092 or EG10091 | -
_ASPARAGINE__TRNA_LIGASE_RXN_Hyum | TRNA(Asn) + L-Asparagine + ATP ⇌ L-Asparaginyl-tRNA(Asn) + Diphosphate + AMP | cytosol | - | G-10743 or EG10094 | -
_UGD_RXN_Hyum | UDPglucose + 2 Nicotinamide adenine dinucleotide + H2O ⇌ 2 Nicotinamide adenine dinucleotide - reduced + 3 PROTON cy + UDP-D-glucuronate | cytosol | - | G-8608 or MGI:1306785 or G-17652 or G-44002 or BSU35580 or G7091 | -
_RXN_8632_Hyum | Acetol + Nicotinamide adenine dinucleotide - reduced + PROTON cy ⇌ (S)-Propane-1,2-diol + Nicotinamide adenine dinucleotide | cytosol | - | HS01502 or EG11904 | -
_PROPANEDIOL_DEHYDRATASE_RXN_Hyum | (S)-Propane-1,2-diol → Propanal + H2O | cytosol | - | G-80415 or STM2040 or STM2041 or STM2042 | -
_RXN0_4281_Hyum | PROTON cy + Methylglyoxal + Nicotinamide adenine dinucleotide phosphate - reduced ⇌ Acetol + Nicotinamide adenine dinucleotide phosphate | cytosol | - | HS01502 or AT1G54870 or AT3G04000 or AT2G24190 or AT2G37770 or AT2G37760 or EG11648 or G7564 or G7558 or G7565 or G6967 | -
_TOLUENE_2_MONOOXYGENASE_RXN_Hyum | PROTON cy + Toluene + O2 + Nicotinamide adenine dinucleotide - reduced → 1-hydroxy-2-methylbenzene + H2O + Nicotinamide adenine dinucleotide | cytosol | - | G-8607 or G-8606 or G-8601 or G-8602 or G-8603 | -
_O_CRESOL_METHYLCATECHOL_RXN_Hyum | PROTON cy + 1-hydroxy-2-methylbenzene + Nicotinamide adenine dinucleotide - reduced + O2 → 3-Methylcatechol + Nicotinamide adenine dinucleotide + H2O | cytosol | - | G-8607 or G-8606 or G-8601 or G-8602 or G-8603 | -
_CATECHOL_2_3_DIOXYGENASE_RXN_Hyum | 3-Methylcatechol + O2 → 2-hydroxy-6-oxo-2,4-heptadienoic acid + PROTON cy | cytosol | - | G-8622 or G-8728 or G-8829 | -
_2_OH_6_OXOHEPTA_2_4_DIENOATE_HYDR_RXN_Hyum | 2-hydroxy-6-oxo-2,4-heptadienoic acid + H2O → (2Z)-2-hydroxypenta-2,4-dienoic acid + PROTON cy + Acetate | cytosol | - | G-8870 | -
_XYLULOKIN_RXN_Hyum | D-Xylulose + ATP ⇌ PROTON cy + D-Xylulose 5-phosphate + ADP | cytosol | - | G-9444 or G-9446 or G-9448 or G-10036 or G-10081 or EG11075 | -
_PYRAMKIN_RXN_Hyum | ATP + Pyridoxamine ⇌ PROTON cy + ADP + Pyridoxamine 5'-phosphate | cytosol | - | G3O-10 or HS08466 or G7259 | -
_PHOSPHASERDECARB_RXN_Hyum | Phosphatidylserine + PROTON cy ⇌ L-1-PHOSPHATIDYL-ETHANOLAMINE + CO2 | cytosol | - | HS01985 or AT5G57190 or AT4G25970 or AT4G16700 or EG10775 | -
_PHOSPHASERSYN_RXN_Hyum | CDP-diacylglycerol(2-) + L-Serine ⇌ CMP + Phosphatidylserine + PROTON cy | cytosol | - | G-9858 or G-11081 or EG10781 | -
_R231_RXN_Hyum | PROTON cy + 3spyr → 2-sulfoacetaldehyde + CO2 | cytosol | - | G-1626 or G-1625 or G-12226 or G-12227 or G-12233 | -
_41181_RXN_Hyum | L-Threonine O-3-phosphate + PROTON cy → D-1-Aminopropan-2-ol O-phosphate + CO2 | cytosol | - | G-9854 or G-500 or G-80556 | -
_RXN_8626_Hyum | L-Threonine + ATP ⇌ L-Threonine O-3-phosphate + ADP + PROTON cy | cytosol | - | G-80557 or G-80556 or G-10070 | -
_SULFITE_REDUCT_RXN_Hyum | 3 Nicotinamide adenine dinucleotide phosphate - reduced + 5 PROTON cy + Sulfite ⇌ Hydrogen sulfide + 3 Nicotinamide adenine dinucleotide phosphate + 3 H2O | cytosol | - | YJR137C or YFR030W or EG10190 or EG10191 | -
_ACSERLY_RXN_Hyum | O-Acetyl-L-serine + Hydrogen sulfide → L-Cysteine + Acetate + PROTON cy | cytosol | - | AT4G14880 or AT2G43750 or AT3G59760 or G-16008 or G-58359 or EG10193 or EG10192 | -
_CYSTEINE__TRNA_LIGASE_RXN_Hyum | TRNA(Cys) + L-Cysteine + ATP ⇌ L-Cysteinyl-tRNA(Cys) + Diphosphate + AMP | cytosol | - | EG10196 | -
_GLUTCYSLIG_RXN_Hyum | L-Glutamate + L-Cysteine + ATP ⇌ Gamma-L-Glutamyl-L-cysteine + ADP + Phosphate + PROTON cy | cytosol | - | G-7664 or G-7663 or HS00434 or HS00071 or AT4G23100 or G-14594 or G-15982 or G-63034 or EG10418 | -
_GLUTATHIONE_SYN_RXN_Hyum | Glycine + Gamma-L-Glutamyl-L-cysteine + ATP ⇌ Reduced glutathione + ADP + Phosphate + PROTON cy | cytosol | - | HS02174 or G-7662 or AT5G27380 or G-63035 or EG10419 | -
_RXN_2961_Hyum | Formaldehyde + Reduced glutathione ⇌ Hydroxymethylglutathione | cytosol | - | G-3142 | -
_RXN_2962_Hyum | Hydroxymethylglutathione + Nicotinamide adenine dinucleotide → S-Formylglutathione + Nicotinamide adenine dinucleotide - reduced + PROTON cy | cytosol | - | G-3141 or G-3121 or YDL168W or HS10601 or EG50010 | -
_S_FORMYLGLUTATHIONE_HYDROLASE_RXN_Hyum | S-Formylglutathione + H2O → PROTON cy + Formate + Reduced glutathione | cytosol | - | G-3143 or EG12026 or G6208 | -
_GLYOXI_RXN_Hyum | Methylglyoxal + Reduced glutathione → (R)-S-Lactoylglutathione | cytosol | - | YML004C or G-9881 or G6891 | -
_GLYOXII_RXN_Hyum | (R)-S-Lactoylglutathione + H2O → PROTON cy + Reduced glutathione + D-Lactate | cytosol | - | YDR272W or EG12026 or G6475 or G6099 | -
_NAD_KIN_RXN_Hyum | Nicotinamide adenine dinucleotide + ATP ⇌ PROTON cy + Nicotinamide adenine dinucleotide phosphate + ADP | cytosol | - | AT3G21070 or AT1G21640 or G3O-31684 or G3O-30162 or G3O-34081 or HS00233 or EG12192 | -
_2771_RXN_Hyum | PROTON cy + NMN + ATP ⇌ Nicotinamide adenine dinucleotide + Diphosphate | cytosol | - | G-6301 or G-6302 or G-9458 or YLR328W or YGR010W or HS10701 or HS08173 or HS08953 or EG11335 | -
_RXN_15741_Hyum | (1S)-1,4-anhydro-1-(4-hydroxyphenyl)-5-O-phosphonato-D-ribitol + 1-deoxy-1-(N6-lysino)-D-fructose + ATP ⇌ 4-(beta-D-ribofuranosyl)-N-succinylaminobenzene 5'-phosphate + ADP + Phosphate + 2 PROTON cy | cytosol | - | G-34505 | -
_RXN_15733_Hyum | 2-amino-6-[1-hydroxyethyl]-7-methyl-7,8-dihydropterin + ATP ⇌ CPD-16954 + AMP + PROTON cy | cytosol | - | G-15929 | -
_RXN_8124_Hyum | 4-Hydroxybenzoate + 5-Phospho-alpha-D-ribose 1-diphosphate + PROTON cy ⇌ (1S)-1,4-anhydro-1-(4-hydroxyphenyl)-5-O-phosphonato-D-ribitol + CO2 + Diphosphate | cytosol | - | G-11117 | -
_THREOSPON_RXN_Hyum | L-2-Amino-3-oxobutanoate + PROTON cy → Aminoacetone + CO2 | cytosol | - | - | -
_AMACETOXID_RXN_Hyum | Aminoacetone + H2O + O2 → Methylglyoxal + Ammonia + Hydrogen peroxide | cytosol | - | EG13139 | -
_THREODEHYD_RXN_Hyum | L-Threonine + Nicotinamide adenine dinucleotide ⇌ L-2-Amino-3-oxobutanoate + Nicotinamide adenine dinucleotide - reduced + PROTON cy | cytosol | - | EG12293 or EG10993 | -
_FLAVONADPREDUCT_RXN_Hyum | Nicotinamide adenine dinucleotide phosphate + Flavodoxin (reduced) - obsolete ⇌ Flavodoxin (oxidized) - obsolete + Nicotinamide adenine dinucleotide phosphate - reduced + PROTON cy | cytosol | - | SYNPCC7942_0978 or EG10628 | -
_SORBDEG_PWY_Hyum | D-Sorbitol 6-phosphate + Nicotinamide adenine dinucleotide ⇌ Beta-D-Fructose 6-phosphate + Nicotinamide adenine dinucleotide - reduced + PROTON cy | cytosol | - | G-134 or G-9972 or EG10971 | -
_RXN_8506_Hyum | Nicotinamide adenine dinucleotide + Flavin adenine dinucleotide reduced ⇌ Flavin adenine dinucleotide oxidized + Nicotinamide adenine dinucleotide - reduced + 2 PROTON cy | cytosol | - | G-11234 or G-11526 or G-80420 or G-80421 or G-80422 or EG10334 | -
_RXN0_5224_Hyum | Bicarbonate + PROTON cy ⇌ CO2 + H2O | cytosol | - | G-11111 or AT3G01500 or G-43870 or G-43871 or HS05785 or TX72_RS11470 or TX72_RS09430 or TX72_RS01030 or TX72_RS11455 or TX72_RS11460 or TX72_RS11590 or TX72_RS11465 or TX72_RS01040 or TX72_RS01035 or TX72_RS07640 or TX72_RS11390 or TX72_RS10380 or TX72_RS11185 or TX72_RS08620 or TX72_RS08625 or TX72_RS08615 or EG10176 or EG12319 | -
_UREIDOGLYCOLATE_HYDROLASE_RXN_Hyum | 2 PROTON cy + H2O + (-)-Ureidoglycolate → 2 Ammonia + CO2 + Glyoxylate | cytosol | - | AT5G43600 | -
_RXN_9660_Hyum | Trans-Dec-2-enoyl-[acyl-carrier protein] + Nicotinamide adenine dinucleotide - reduced + PROTON cy ⇌ Decanoyl-ACP (n-C10:0ACP) + Nicotinamide adenine dinucleotide | cytosol | - | G-10792 or G185E-6762 or EG11528 | -
_RXN_15264_Hyum | (S)-S-adenosyl-L-methionine + 3-[(1-carboxylatovinyl)oxy]benzoate + H2O ⇌ 3-{3-[(2R,3S,4R,5R)-5-(6-amino-9H-purin-9-yl)-3,4-dihydroxytetrahydrofuran-2-yl]propanoyl}benzoic acid + L-Methionine + Bicarbonate + PROTON cy | cytosol | - | G-17947 | -
_RXN_12346_Hyum | 3-{3-[(2R,3S,4R,5R)-5-(6-amino-9H-purin-9-yl)-3,4-dihydroxytetrahydrofuran-2-yl]propanoyl}benzoic acid + H2O → De-hypoxanthine futalosine + Adenine | cytosol | - | G-12800 or G-44284 or HP0089 | -
_RXN_10620_Hyum | (S)-S-adenosyl-L-methionine + De-hypoxanthine futalosine ⇌ Cyclic de-hypoxanthine futalosine + L-Methionine + 5'-Deoxyadenosine + PROTON cy | cytosol | - | G-11331 or G-17732 or G-17740 or G-17741 or G-17744 | -
_RXN_10622_Hyum | Cyclic de-hypoxanthine futalosine ⇌ 1,4-dihydroxy-6-naphthoate + entidad molecular | cytosol | - | G-11333 or G-17742 | -
_RXN_10623_Hyum | PROTON cy + All-trans-Octaprenyl diphosphate + 1,4-dihydroxy-6-naphthoate → 2-Demethylmenaquinol 8 + Diphosphate + CO2 | cytosol | - | - | -
_PYRUVATE_CARBOXYLASE_RXN_Hyum | Pyruvate + Bicarbonate + ATP → PROTON cy + Oxaloacetate + ADP + Phosphate | cytosol | - | G-7701 or G-11109 or G-11110 or G-10390 or G-11108 or G-11107 or HS10697 | -
_RXN_13202_Hyum | Ammonia + 2 ATP + Bicarbonate → 2 ADP + Carbamoyl phosphate + 2 PROTON cy + Phosphate | cytosol | - | HS00415 | -
_RXN_12588_Hyum | Unsulfurated-Sulfur-Acceptors + L-Cysteine → L-Alanine + S-sulfanyl-[sulfur acceptor] | cytosol | - | G6906 or G3O-29283 or BSU29590 or HS01304 or G7325 | -
_PMPOXI_RXN_Hyum | O2 + H2O + Pyridoxamine 5'-phosphate → Ammonia + Hydrogen peroxide + Pyridoxal 5'-phosphate | cytosol | - | G-15540 or YBR035C or HS03105 or EG11487 | -
_PHOSPHOKETOLASE_RXN_Hyum | Phosphate + D-Xylulose 5-phosphate → H2O + Glyceraldehyde 3-phosphate + Acetyl phosphate | cytosol | - | G-9941 or G-9717 or G-9716 | -
_UDP_GLUCURONATE_4_EPIMERASE_RXN_Hyum | UDP-D-glucuronate ⇌ UDPgalacturonate | cytosol | - | AT2G45310 or G-17651 | -
_SUCROSE_PHOSPHATASE_RXN_Hyum | 6-O-Phosphonosucrose + H2O → Sucrose + Phosphate | cytosol | - | G-17676 or G-17673 | -
_SUCROSE_PHOSPHORYLASE_RXN_Hyum | Sucrose + Phosphate → Beta-D-fructose + 1-O-phosphono-alpha-D-glucopyranose | cytosol | - | G-9706 or G-9707 | -
_FRUCTOKINASE_RXN_Hyum | Beta-D-fructose + ATP → PROTON cy + Beta-D-Fructose 6-phosphate + ADP | cytosol | - | G-9681 or G-9695 or G-9704 or AT4G29130 or G-9868 or G-9932 or EG11288 | -
_32148_RXN_Hyum | Sucrose + H2O → Beta-D-fructose + D-Glucose | cytosol | - | G-43901 or AT4G09510 or HS01688 | -
_BM_Carbohydrates_Hyum | 2e-06 GDP-D-mannose + 0.000448 Glycogen + 2.6e-05 Sucrose → Carbohydrates | cytosol | - | - | -
_DIOHBUTANONEPSYN_RXN_Hyum | D-Ribulose 5-phosphate → PROTON cy + Formate + 3,4-dihydroxy-2-butanone 4-phosphate | cytosol | - | G-11172 or G-11178 or AT5G64300 or EG10465 | -
_RXN_3341_Hyum | 6-Phospho-D-gluconate + Nicotinamide adenine dinucleotide → D-Ribulose 5-phosphate + CO2 + Nicotinamide adenine dinucleotide - reduced | cytosol | - | G-3221 or G-9942 | -